Pathway: Base excision repair - Rhizobium sp. Y9
KEGG pathway rhiy03410
Organism: Rhizobium sp. Y9 (Prokaryotes > Bacteria > Alphaproteobacteria > Rhizobium)
The steps and any description are KEGG's general ones. This genome's genes are matched to them by orthology.
Only part of this genome's gene assignments is listed here.
Class: Genetic Information Processing > Replication and repair

Genes:
BLX90_06405: exodeoxyribonuclease III [K01142; EC 3.1.11.2]
BLX90_11265: exodeoxyribonuclease III [K01142; EC 3.1.11.2]
BLX90_24945: exodeoxyribonuclease III [K01142; EC 3.1.11.2]
BLX90_01620: 3-methyladenine DNA glycosylase [K01246; EC 3.2.2.20]
BLX90_16140: DNA-3-methyladenine glycosidase [K01247; EC 3.2.2.21]
BLX90_08015: DNA ligase (NAD(+)) LigA [K01972; EC 6.5.1.2]
BLX90_12155: DNA polymerase I [K02335; EC 2.7.7.7]
BLX90_02270: A/G-specific adenine glycosylase [K03575; EC 3.2.2.31]
BLX90_09735: uracil-DNA glycosylase [K03648; EC 3.2.2.27]
BLX90_20525: 3-methyladenine DNA glycosylase [K03652; EC 3.2.2.21]
BLX90_05820: single-stranded-DNA-specific exonuclease RecJ [K07462; EC 3.1.-.-]
BLX90_13145: DNA-formamidopyrimidine glycosylase [K10563; EC 3.2.2.23, 4.2.99.18]
BLX90_14700: endonuclease III [K10773; EC 3.2.2.-, 4.2.99.18]
BLX90_03230: uracil-DNA glycosylase [K21929; EC 3.2.2.27]
BLX90_08455: uracil-DNA glycosylase [K21929; EC 3.2.2.27]
BLX90_22240: uracil-DNA glycosylase [K21929; EC 3.2.2.27]
